Pathway: Nucleotide excision repair - Pediococcus pentosaceus SL4
KEGG pathway ppen03420
Organism: Pediococcus pentosaceus SL4 (Prokaryotes > Bacteria > Bacilli > Pediococcus)
The steps and any description are KEGG's general ones. This genome's genes are matched to them by orthology.
Class: Genetic Information Processing > Replication and repair

Nucleotide excision repair (NER) is a mechanism to recognize and repair bulky DNA damage caused by compounds, environmental carcinogens, and exposure to UV-light. In humans hereditary defects in the NER pathway are linked to at least three diseases: xeroderma pigmentosum (XP), Cockayne syndrome (CS), and trichothiodystrophy (TTD). The repair of damaged DNA involves at least 30 polypeptides within two different sub-pathways of NER known as transcription-coupled repair (TCR-NER) and global genome repair (GGR-NER). TCR refers to the expedited repair of lesions located in the actively transcribed strand of genes by RNA polymerase II (RNAP II). In GGR-NER the first step of damage recognition involves XPC-hHR23B complex together with XPE complex (in prokaryotes, uvrAB complex). The following steps of GGR-NER and TCR-NER are similar.

Genes
- T256_07660: transcription-repair coupling factor [K03723; EC 5.6.2.4]
- uvrA (T256_02355): excinuclease ABC subunit [K03701]
- T256_02945: excinuclease ABC subunit [K03701]
- T256_02350: excinuclease ABC subunit [K03702]
- T256_05585: excinuclease ABC subunit [K03703]
